One subsystem of EMBL GEMs Collinsella stercoris DSM 13279, a genome-scale metabolic model of Collinsella stercoris DSM 13279: 10 reactions and 1 gene.
The model file names no subsystems; reactions are grouped by the subsystem or pathway that their identifiers have in BiGG, VMH, KEGG or MetaCyc, so a group may be only a fragment of its pathway.

- Acetyl-CoA + Tetradecanoyl-CoA (n-C14:0CoA) <=> 3-Oxohexadecanoyl-CoA + CoA in the cytosol. Acetyl-CoA C-acyltransferase (tetradecanoyl-CoA) (r) (EC 2.3.1.9), no gene assigned.
- 3-Oxohexadecanoyl-CoA + H+ + NADH <=> (S)-3-Hydroxyhexadecanoyl-CoA + NAD+ in the cytosol. 3-hydroxyacyl-CoA dehydrogenase (3-oxohexadecanoyl-CoA) (EC 1.1.1.35), no gene assigned.
- (S)-3-Hydroxyhexadecanoyl-CoA <=> H2O + Trans-Hexadec-2-enoyl-CoA in the cytosol. 3-hydroxyacyl-CoA dehydratase (3-hydroxyhexadecanoyl-CoA) (EC 4.2.1.74), no gene assigned.
- Hexadecenoyl-CoA (n-C16:1CoA) <=> Trans-Hexadec-2-enoyl-CoA in the cytosol. 3-cis-2-trans-enoyl-CoA isomerase (EC 5.3.3.8), no gene assigned.
- Acetyl-CoA + ATP + Bicarbonate => ADP + H+ + Malonyl-CoA + Phosphate in the cytosol. Acetyl-CoA carboxylase (EC 6.4.1.2), no gene assigned.
- Acyl carrier protein + Malonyl-CoA <=> CoA + Malonyl-[acyl-carrier protein] in the cytosol. Malonyl-CoA-ACP transacylase (EC 2.3.1.86), no gene assigned.
- Acetoacetyl-ACP + 22 H+ + 7 Malonyl-[acyl-carrier protein] + 15 NADPH => 7 Acyl carrier protein + 7 CO2 + 8 H2O + 15 NADP+ + Cis-octadec-11-enoyl-[acyl-carrier protein] (n-C18:1) in the cytosol. Fatty acid biosynthesis (n-C18:1), no gene assigned.
- Acetyl-CoA + H+ + Malonyl-[acyl-carrier protein] => Acetoacetyl-ACP + CO2 + CoA in the cytosol. Beta-ketoacyl-ACP synthase (2) (EC 2.3.1.180), no gene assigned.
- H2O + 0.02 CDPdiacylglycerol (E coli) => CMP + 2 H+ + 0.02 Phosphatidate (E.coli) in the cytosol. CDP-Diacylglycerol pyrophostatase (Ecoli), no gene assigned.
- CTP + H+ + 0.02 Phosphatidate (E.coli) <=> Diphosphate + 0.02 CDPdiacylglycerol (E coli) in the cytosol. CDP-Diacylglycerol synthetase (Ecoli), encoded by NQ498_RS08740 [WP_006721240_1].

Subsystem: Membrane Lipid Metabolism